Nicotinate and nicotinamide metabolism in Lacticaseibacillus paracasei subsp. paracasei Lpp228
Subsystem of Lactobacillus paracasei subsp. paracasei Lpp228 (Tjmoutinho/Lactobacillus), a genome-scale metabolic model of Lacticaseibacillus paracasei subsp. paracasei Lpp228. It holds 10 reactions and 9 genes.
The model file names no subsystems; reactions are grouped by the subsystem or pathway that their identifiers have in BiGG, VMH, KEGG or MetaCyc, so a group may be only a fragment of its pathway.

1. N-Ribosylnicotinamide:orthophosphate ribosyltransferase, EC 2.4.2.1
   Phosphate + N-Ribosylnicotinamide <-> H+ + Nicotinamide + Ribose 1-phosphate  (cytosol)
   Genes: 1256205_._3_._peg_._779

2. Nicotinamide amidohydrolase, EC 3.5.1.19, 3.5.1.4
   H2O + Nicotinamide -> NH3 + Niacin  (cytosol)
   Genes: 1256205_._3_._peg_._207

3. Nicotinate D-ribonucleoside:orthophosphate ribosyltransferase, EC 2.4.2.1
   Phosphate + Nicotinate D-ribonucleoside <-> H+ + Niacin + Ribose 1-phosphate  (cytosol)
   Genes: 1256205_._3_._peg_._779

4. Nicotinate D-ribonucleotide:diphosphate phosphoribosyltransferase, EC 2.4.2.11
   PPi + Nicotinate ribonucleotide <-> PRPP + Niacin  (cytosol)
   Genes: 1256205_._3_._peg_._206 or 1256205_._3_._peg_._990

5. Nicotinate-nucleotide:pyrophosphate phosphoribosyltransferase (carboxylating), EC 2.4.2.19
   H+ + PRPP + Quinolinate -> CO2 + PPi + Nicotinate ribonucleotide  (cytosol)
   Genes: 1256205_._3_._peg_._2153

6. ATP:nicotinamide-nucleotide adenylyltransferase, EC 2.7.7.1, 2.7.7.18
   ATP + Nicotinate ribonucleotide <-> PPi + Deamido-NAD  (cytosol)
   Genes: 1256205_._3_._peg_._2256 or 1256205_._3_._peg_._2256

7. deamido-NAD+:ammonia ligase (AMP-forming), EC 6.3.1.5, 6.3.5.1
   ATP + NH3 + Deamido-NAD -> NAD + PPi + AMP + 2 H+  (cytosol)
   Genes: 1256205_._3_._peg_._988

8. ATP:N-ribosylnicotinamide 5'-phosphotransferase, EC 2.7.1.22
   ATP + N-Ribosylnicotinamide <-> ADP + H+ + Nicotinamide ribonucleotide  (cytosol)
   Genes: 1256205_._3_._peg_._1715

9. ATP:nicotinamide-nucleotide adenylyltransferase, EC 2.7.7.1, 2.7.7.18
   ATP + Nicotinamide ribonucleotide <-> NAD + PPi  (cytosol)
   Genes: 1256205_._3_._peg_._2256

10. ATP:NAD+ 2'-phosphotransferase, EC 2.7.1.23
   ATP + NAD <-> NADP + ADP + H+  (cytosol)
   Genes: 1256205_._3_._peg_._1915